blankName (saracardoso/Metabolic_Models): Prostaglandin biosynthesis
Organism: Homo sapiens
61 reactions and 39 genes.

- arachidonate + 2 O2 → prostaglandin G2 in the endoplasmic reticulum. MAR01305 (EC 1.14.99.1), encoded by PTGS2 or PTGS1. PMID 4521806, 4776443. Closed in the default model.
- 2 H+ + prostaglandin G2 → H2O + prostaglandin H2 in the endoplasmic reticulum. MAR01307 (EC 1.14.99.1), encoded by PTGS2 or PTGS1. PMID 4514999. Closed in the default model.
- prostaglandin H2 → prostaglandin I2 in the endoplasmic reticulum. MAR01308 (EC 5.3.99.4), encoded by PTGIS. PMID 15115769. Closed in the default model.
- prostaglandin H2 → thromboxane A2 in the endoplasmic reticulum. MAR01313 (EC 5.3.99.5), encoded by TBXAS1. PMID 7925341, 11465543. Closed in the default model.
- H2O + thromboxane A2 → thromboxane B2 in the endoplasmic reticulum. MAR01315, no gene assigned. Closed in the default model.
- 6-oxo-prostaglandin F1alpha → H2O + prostaglandin I2 in the endoplasmic reticulum. MAR01310, no gene assigned. PMID 10534257. Closed in the default model.
- 11-dehydro-thromboxane B2 + H+ + NADH ⇌ NAD+ + thromboxane B2 in the cytosol. NAD Dependent 11-Hydroxythromboxane B2 Dehydrogenase, no gene assigned.
- 6-oxo-prostaglandin E1 + H+ + NADH ⇌ 6-oxo-prostaglandin F1alpha + NAD+ in the cytosol. MAR01319, no gene assigned.
- 6-oxo-prostaglandin F1alpha → H2O + prostaglandin I2 in the cytosol. MAR01318, no gene assigned. Closed in the default model.
- 6-oxo-prostaglandin F1alpha + 2 H+ + 2 NADH ⇌ H2O + 2 NAD+ + prostaglandin F1alpha in the cytosol. MAR01320, no gene assigned.
- H2O + prostaglandin A2 → prostaglandin E2 in the cytosol. MAR01321 (EC 4.2.1.-), encoded by RPP14 or SCARF2. PMID 10200320, 234423. Closed in the default model.
- H2O + prostaglandin B2 ⇌ prostaglandin E2 in the cytosol. MAR01324, no gene assigned. PMID 11447235.
- H2O + prostaglandin-PGE2-glyceryl ester ⇌ glycerol + H+ + prostaglandin E2 in the cytosol. MAR01341 (EC 3.1.-.-), no gene assigned. PMID 11447235.
- H2O + prostaglandin-PGE2-1-glyceryl ester ⇌ glycerol + H+ + prostaglandin E2 in the cytosol. MAR01342 (EC 3.1.-.-), no gene assigned. PMID 11447235.
- H2O + prostaglandin-PGE2-3-glyceryl ester ⇌ glycerol + H+ + prostaglandin E2 in the cytosol. MAR01343 (EC 3.1.-.-), no gene assigned. PMID 11447235.
- 2-arachidonoylglycerol + H2O ⇌ arachidonate + glycerol + H+ in the cytosol. MAR01347 (EC 3.5.1.99), encoded by FAAH. PMID 12023533, 11585048.
- arachidonate + ethanolamine → anandamide + H2O in the cytosol. MAR01346 (EC 3.5.1.99), encoded by FAAH. PMID 11585048, 12023533, 12060782, 11585048.
- arachidonate + O2- → 12-peroxy-(5Z,8Z,10E,14Z)-eicosatetraenoate + H+ in the cytosol. MAR01364, no gene assigned. PMID 2123555. Closed in the default model.
- 12-peroxy-(5Z,8Z,10E,14Z)-eicosatetraenoate + ascorbate + O2 → 11,15-cyclo-12,14-cycloperoxy-8-hydroperoxy-(5Z,9E)-eicosadienoate + monodehydroascorbate in the cytosol. MAR01365, no gene assigned. PMID 2123555.
- 11,15-cyclo-12,14-cycloperoxy-8-hydroperoxy-(5Z,9E)-eicosadienoate + 4 H+ ⇌ 11,15-cyclo-8,12,14-trihydroxy-(5Z,9E)-eicosadienoic acid + H2O in the cytosol. MAR01366, no gene assigned. PMID 2123555.
- prostaglandin A2 → prostaglandin C2 in the cytosol. MAR01322 (EC 5.3.-.-), no gene assigned. PMID 234423. Closed in the default model.
- prostaglandin B2 → prostaglandin C2 in the cytosol. MAR01323 (EC 5.3.3.9), no gene assigned. PMID 234423. Closed in the default model.
- 15-keto-prostaglandin F2alpha + H+ + NADH ⇌ NAD+ + prostaglandin F2alpha in the cytosol. MAR01328, no gene assigned.
- NAD+ + prostaglandin F2alpha → H+ + NADH + prostaglandin H2 in the cytosol. MAR01325 (EC 1.1.1.188), encoded by AKR1C3.
- prostaglandin H2 → prostaglandin E2 in the cytosol. MAR01312 (EC 5.3.99.3), encoded by PTGES3 or PTGES2 or PTGES. PMID 10922363. Closed in the default model.
- prostaglandin H2 → prostaglandin D2 in the cytosol. MAR01330 (EC 5.3.99.2), encoded by PTGDS or HPGDS. Closed in the default model.
- H+ + NADPH + prostaglandin D2 ⇌ NADP+ + prostaglandin F2alpha in the cytosol. MAR01329 (EC 1.1.1.188), encoded by AKR1C3.
- NADP+ + prostaglandin F2alpha → H+ + NADPH + prostaglandin H2 in the cytosol. MAR01326 (EC 1.1.1.188), encoded by AKR1C3. PMID 12543809, 7948008.
- 12(S)-HHT + H+ + malonic-dialdehyde ⇌ prostaglandin H2 in the cytosol. MAR01339 (EC 5.3.99.5), encoded by TBXAS1. PMID 6812567, 6440597, 11097184, 6440597.
- NADP+ + prostaglandin F2alpha → H+ + NADPH + prostaglandin E2 in the cytosol. MAR01327 (EC 1.1.1.184, 1.1.1.189), encoded by DHRS4 or CBR1 or CBR3 or AKR1C3.
- 15-dehydro-prostaglandin D2 + H+ + NADPH ⇌ NADP+ + prostaglandin D2 in the cytosol. MAR01336, no gene assigned.
- 15-deoxy-delta-12,14-PGD2 + H2O ⇌ prostaglandin D2 in the cytosol. MAR01338, no gene assigned.
- 9-deoxy-delta12-PGD2 + H2O ⇌ 2 H+ + prostaglandin D2 in the cytosol. MAR01383, no gene assigned. PMID 9755286.
- H2O + prostaglandin J2 ⇌ prostaglandin D2 in the endoplasmic reticulum. MAR01333, no gene assigned. PMID 9755286, 10200320, 10200320, 11786541, 8521498, 8521498, 11786541.
- 15-deoxy-PGD2 + H2O → prostaglandin D2 in the cytosol. MAR01334, no gene assigned. PMID 8521498, 11786541. Closed in the default model.
- delta-12-prostaglandin J2 + H2O → prostaglandin D2 in the endoplasmic reticulum. MAR01335, no gene assigned. PMID 9755286. Closed in the default model.
- 13,14-dihydro-15-keto-PGD2 ⇌ 15-dehydro-prostaglandin D2 + 2 H+ in the cytosol. MAR01337, no gene assigned.
- 15-oxo-prostaglandin E2-glyceryl ester + H+ + NADPH ⇌ NADP+ + prostaglandin-PGE2-glyceryl ester in the cytosol. MAR01344 (EC 1.1.1.141), encoded by HPGD.
- H2O + prostaglandin-PGB2-glyceryl ester ⇌ prostaglandin-PGE2-glyceryl ester in the cytosol. MAR01345, no gene assigned. PMID 11447235.
- 2-arachidonoylglycerol + O2 → 12-hydroperoxyeicosatetraenoate-glyceryl-ester in the cytosol. MAR01350 (EC 1.14.99.1), encoded by PTGS2 or PTGS1. PMID 12244105.
- GSH + prostaglandin A2 ⇌ S-(PGA2)-glutathione in the cytosol. MAR01370 (EC 2.5.1.18), encoded by MGST1 or GSTO2 or GSTP1 or MGST2 or GSTT2 or GSTZ1 or GSTT2B or GSTM1 or GSTM5 or GSTM3 or MGST3 or PTGES or GSTO1 or HPGDS or GSTM4 or GSTA4 or GSTA3 or GSTA5 or GSTK1 or GSTM2 or GSTA1 or GSTA2. PMID 9755286.
- 15-deoxy-delta-12,14-PGJ2 + H2O ⇌ delta-12-prostaglandin J2 in the cytosol. MAR01374, no gene assigned.
- delta-12-prostaglandin J2 ⇌ prostaglandin J2 in the cytosol. MAR01373, no gene assigned.
- H2O + prostaglandin J2 → prostaglandin D2 in the cytosol. MAR01332, no gene assigned. PMID 9755286, 10200320, 10200320, 11786541, 8521498, 8521498, 11786541. Closed in the default model.
- GSH + prostaglandin J2 ⇌ S-(PGJ2)-glutathione in the cytosol. MAR01367 (EC 1.1.1.188, 2.5.1.18), encoded by MGST1 or GSTO2 or GSTP1 or MGST2 or GSTT2 or GSTZ1 or GSTT2B or GSTM1 or GSTM5 or GSTM3 or MGST3 or PTGES or GSTO1 or HPGDS or GSTM4 or GSTA4 or GSTA3 or GSTA5 or AKR1C3 or GSTK1 or GSTM2 or GSTA1 or GSTA2. PMID 9755286, 9755286.
- delta-12-prostaglandin J2 + GSH ⇌ S-(9-deoxy-delta9,12-PGD2)-glutathione in the cytosol. MAR01379 (EC 2.5.1.18), encoded by MGST1 or GSTO2 or GSTP1 or MGST2 or GSTT2 or GSTZ1 or GSTT2B or GSTM1 or GSTM5 or GSTM3 or MGST3 or PTGES or GSTO1 or HPGDS or GSTM4 or GSTA4 or GSTA3 or GSTA5 or GSTK1 or GSTM2 or GSTA1 or GSTA2. PMID 9755286.
- H+ + NADPH + S-(9-deoxy-delta9,12-PGD2)-glutathione ⇌ NADP+ + S-(11-OH-9-deoxy-delta9,12-PGD2)-glutathione in the cytosol. MAR01382 (EC 1.1.1.188), encoded by AKR1C3. PMID 9755286.
- 15-deoxy-prostaglandin J2 + H2O → prostaglandin J2 in the cytosol. MAR01375, no gene assigned. PMID 10200320, 8521498, 11786541. Closed in the default model.
- 15-deoxy-prostaglandin J2 + H2O → delta-12-prostaglandin J2 in the cytosol. MAR01376, no gene assigned. PMID 11786541, 8521498, 11786541, 8521498. Closed in the default model.
- 9-deoxy-delta12-PGD2 + GSH ⇌ S-(9-deoxy-delta12-PGD2)-glutathione in the cytosol. MAR01384 (EC 2.5.1.18), encoded by MGST1 or GSTO2 or GSTP1 or MGST2 or GSTT2 or GSTZ1 or GSTT2B or GSTM1 or GSTM5 or GSTM3 or MGST3 or PTGES or GSTO1 or HPGDS or GSTM4 or GSTA4 or GSTA3 or GSTA5 or GSTK1 or GSTM2 or GSTA1 or GSTA2. PMID 9755286.
- H+ + NADPH + S-(9-deoxy-delta12-PGD2)-glutathione ⇌ NADP+ + S-(11-hydroxy-9-deoxy-delta12-PGD2)-glutathione in the cytosol. MAR01387 (EC 1.1.1.188), encoded by AKR1C3. PMID 9755286.
- dihomo-gamma-linolenate + O2 → 15-HpETrE in the cytosol. MAR01388 (EC 1.13.11.33), encoded by ALOX15 or ALOX15B. Closed in the default model.
- 15(S)-HETrE + H2O → 15-HpETrE + 2 H+ in the cytosol. MAR01389, no gene assigned. PMID 10617998, 1329675. Closed in the default model.
- dihomo-gamma-linolenate + 2 O2 → prostaglandin G1 in the cytosol. MAR01390 (EC 1.14.99.1), encoded by PTGS2 or PTGS1. PMID 9115911, 9732298. Closed in the default model.
- dihomo-gamma-linolenate + 2 O2 → prostaglandin G1 in the endoplasmic reticulum. MAR01391 (EC 1.14.99.1), encoded by PTGS2 or PTGS1. PMID 9115911, 9732298.
- 2 H+ + prostaglandin G1 ⇌ H2O + prostaglandin H1 in the endoplasmic reticulum. MAR01393 (EC 1.14.99.1), encoded by PTGS2 or PTGS1.
- H2O + prostaglandin A1 → prostaglandin E1 in the cytosol. MAR01395 (EC 4.2.1.-), encoded by RPP14 or SCARF2. PMID 234423. Closed in the default model.
- prostaglandin E1 → prostaglandin H1 in the cytosol. MAR01394 (EC 5.3.99.3), encoded by PTGES3 or PTGES2 or PTGES. PMID 9732298, 9115911. Closed in the default model.
- GSH + prostaglandin A1 ⇌ S-(PGA1)-glutathione in the cytosol. MAR01398 (EC 2.5.1.18), encoded by MGST1 or GSTO2 or GSTP1 or MGST2 or GSTT2 or GSTZ1 or GSTT2B or GSTM1 or GSTM5 or GSTM3 or MGST3 or PTGES or GSTO1 or HPGDS or GSTM4 or GSTA4 or GSTA3 or GSTA5 or GSTK1 or GSTM2 or GSTA1 or GSTA2. PMID 9755286.
- prostaglandin A1 → prostaglandin C1 in the cytosol. MAR01401 (EC 5.3.3.9), no gene assigned. PMID 234423. Closed in the default model.
- prostaglandin B1 → prostaglandin C1 in the cytosol. MAR01402 (EC 5.3.3.9), no gene assigned. PMID 234423. Closed in the default model.